1236608.7 (emmamglass/PATHGENN): genome-scale metabolic model of Moraxella catarrhalis BBH18
File 1236608.7.sbml in the GitHub repository emmamglass/PATHGENN.

The model has 985 reactions, 1073 metabolites and 600 genes. Metabolites by compartment: cytosol 1035, extracellular 38.
The model file names no subsystems; reactions are grouped by the subsystem or pathway that their identifiers have in BiGG, VMH, KEGG or MetaCyc, so a group may be only a fragment of its pathway.

Subsystems (reactions, genes):
- Reactions with no subsystem: 90, 78
- Purine metabolism: 64, 62
- Exchange and demand reactions: 47, 0
- Pyrimidine metabolism: 41, 39
- Fatty acid biosynthesis: 39, 16
- Transport: 34, 0
- Glycine, serine and threonine metabolism: 24, 25
- Arginine and proline metabolism: 22, 16
- Metabolism of xenobiotics by cytochrome P450: 20, 6
- Glycolysis / Gluconeogenesis: 20, 30
- Porphyrin and chlorophyll metabolism: 20, 23
- Glycerophospholipid metabolism: 20, 11
- Ubiquinone and other terpenoid-quinone biosynthesis: 19, 16
- Phenylalanine, tyrosine and tryptophan biosynthesis: 18, 21
- Fatty acid elongation: 18, 5
- Cysteine and methionine metabolism: 17, 21
- Alanine, aspartate and glutamate metabolism: 17, 16
- Valine, leucine and isoleucine biosynthesis: 17, 12
- Histidine metabolism: 16, 16
- Folate biosynthesis: 16, 13
- Nicotinate and nicotinamide metabolism: 15, 22
- Valine, leucine and isoleucine degradation: 15, 11
- Lipopolysaccharide biosynthesis: 13, 14
- Vitamin B6 metabolism: 13, 8
- Pantothenate and CoA biosynthesis: 13, 14
- One carbon pool by folate: 13, 10
- Glutathione metabolism: 12, 13
- Citrate cycle (TCA cycle): 11, 13
- Methane metabolism: 11, 10
- Fatty Acid Degradation: 11, 13
- Terpenoid backbone biosynthesis: 10, 9
- Phenylalanine metabolism: 10, 13
- Amino sugar and nucleotide sugar metabolism: 10, 9
- Chlorocyclohexane and chlorobenzene degradation: 10, 4
- Riboflavin metabolism: 10, 9
- Lysine biosynthesis: 9, 10
- Glyoxylate and dicarboxylate metabolism: 8, 14
- Nitrogen metabolism: 8, 12
- Limonene and pinene degradation: 8, 5
- Pyruvate metabolism: 8, 8
- Pentose phosphate pathway: 7, 6
- Tryptophan metabolism: 7, 7
- Thiamine metabolism: 7, 9
- Chloroalkane and chloroalkene degradation: 7, 8
- Benzoate degradation: 6, 6
- Sulfur metabolism: 6, 5
- Peptidoglycan biosynthesis: 6, 7
- Biotin metabolism: 6, 5
- Glucosinolate biosynthesis: 6, 1
- Starch and sucrose metabolism: 5, 4
- Drug metabolism - other enzymes: 5, 3
- Selenocompound metabolism: 5, 16
- Fructose and mannose metabolism: 5, 5
- beta-Alanine metabolism: 5, 9
- Drug metabolism - cytochrome P450: 4, 6
- Tyrosine metabolism: 4, 6
- Butanoate metabolism: 4, 1
- Aminobenzoate degradation: 4, 4
- Geraniol degradation: 4, 3
- Toluene degradation: 4, 4
- Glycerolipid metabolism: 4, 4
- Biosynthesis of unsaturated fatty acids: 3, 5
- Carbon fixation in photosynthetic organisms: 3, 2
- Pentose and glucuronate interconversions: 3, 3
- Styrene degradation: 3, 4
- Nitrotoluene degradation: 3, 3
- Cyanoamino acid metabolism: 3, 4
- Taurine and hypotaurine metabolism: 3, 5
- D-Glutamine and D-glutamate metabolism: 3, 5
- Propanoate metabolism: 3, 3
- Ether lipid metabolism: 3, 2
- fatty acid beta-oxidation II (peroxisome): 3, 4
- alpha-Linolenic acid metabolism: 3, 1
- D-Alanine metabolism: 2, 2
- Xylene degradation: 2, 1
- Lysine degradation: 2, 2
- molybdenum cofactor biosynthesis: 2, 6
- Aminoacyl-tRNA biosynthesis: 2, 3
- Inositol phosphate metabolism: 2, 1
- Naphthalene degradation: 2, 3
- Fluorobenzoate degradation: 2, 2
- Biosynthesis of type II polyketide backbone: 1, 1
- cyanate degradation: 1, 3
- Butirosin and neomycin biosynthesis: 1, 1
- Biosynthesis of ansamycins: 1, 1
- pyruvate fermentation to acetate and lactate I: 1, 4
- Streptomycin biosynthesis: 1, 1
- Retinol metabolism: 1, 3
- superpathway of (Kdo)2-lipid A biosynthesis: 1, 1
- Caprolactam degradation: 1, 1
- unsaturated, even numbered fatty acid beta-oxidation: 1, 2
- superpathway of cytosolic glycolysis (plants), pyruvate dehydrogenase and TCA cycle: 1, 4
- Lipoic acid metabolism: 1, 1
- Galactose metabolism: 1, 1
- superpathway of seleno-compound metabolism: 1, 2
- enterobacterial common antigen biosynthesis: 1, 1
- Ascorbate and aldarate metabolism: 1, 1
- Kdo transfer to lipid IVA III (Chlamydia): 1, 1
- trehalose degradation I (low osmolarity): 1, 1
- Synthesis and degradation of ketone bodies: 1, 2
- Sphingolipid metabolism: 1, 1
- Steroid hormone biosynthesis: 1, 1
- Ethylbenzene degradation: 1, 1
- iron reduction and absorption: 1, 0
- 4-coumarate degradation (anaerobic): 1, 0
- superpathway of fatty acid biosynthesis initiation (E. coli): 1, 0

Biomass reaction Biomass Reaction: 0.4 Protein biosynthesis + 0.15 RNA transcription + 0.05 DNA replication + 0.05 Lipid + 0.2 Cofactor Pool + 20 H2O + 20 ATP => Biomass + 20 ADP + 20 Phosphate